AGORA2 Escherichia coli p0305293 1: Pyrimidine catabolism
Organism: Escherichia coli p0305293 1
12 reactions and 7 genes.

reaction | equation | compartment | EC | gene rule | PMID
CSND: Cytosine Deaminase | cytosine + H2O + H+ -> Ammonium + uracil | cytosol | 3.5.4.1 | ECP03052931_RS02555 | -
PYNP2r: Pyrimidine-Nucleoside Phosphorylase (Uracil) | phosphate + Uridine <-> alpha-D-Ribose 1-phosphate + uracil | cytosol | 2.4.2.2, 2.4.2.3 | ECP03052931_RS23430 | -
DUTPDP: DUTP Diphosphatase | dUTP + H2O -> dUMP + H+ + Diphosphate | cytosol | 3.6.1.-, 3.6.1.23, 3.6.1.9 | ECP03052931_RS22340 | -
NTD1: 5-Nucleotidase (dUMP) | dUMP + H2O -> Deoxyuridine + phosphate | cytosol | 3.1.3.5, 3.1.3.89 | ECP03052931_RS03265 or ECP03052931_RS16195 | -
MCSNAH1r: 5-Methylcytosine aminohydrolase | 5-Methylcytosine + H2O + H+ -> Ammonium + Thymine | cytosol | 3.5.4.1 | ECP03052931_RS02555 | -
TMDPP: Thymidine Phosphorylase | phosphate + Thymidine <-> 2-Deoxy-D-ribose 1-phosphate + Thymine | cytosol | 2.4.2.2, 2.4.2.4 | ECP03052931_RS00720 | -
NTD2: 5-Nucleotidase (UMP) | H2O + UMP -> phosphate + Uridine | cytosol | 3.1.3.5 | ECP03052931_RS03265 | -
NTD3: 5-Nucleotidase (dCMP) | dCMP + H2O -> Deoxycytidine + phosphate | cytosol | 3.1.3.5, 3.1.3.89 | ECP03052931_RS03265 | -
DCYTD: Deoxycytidine Deaminase | Deoxycytidine + H2O + H+ -> Deoxyuridine + Ammonium | cytosol | 3.5.4.5 | ECP03052931_RS13265 | -
NTD4: 5-Nucleotidase (CMP) | CMP + H2O -> Cytidine + phosphate | cytosol | 3.1.3.5, 3.1.3.91 | ECP03052931_RS03265 | -
CYTD: Cytidine Deaminase | Cytidine + H2O + H+ -> Ammonium + Uridine | cytosol | 3.5.4.5 | ECP03052931_RS13265 | -
NTD5: 5-Nucleotidase (dTMP) | dTMP + H2O -> phosphate + Thymidine | cytosol | 3.1.3.35, 3.1.3.5, 3.1.3.89 | ECP03052931_RS03265 | -